Lactobacillus paracasei strain RI-210 (Tjmoutinho/Lactobacillus): Peptidoglycan biosynthesis
Organism: Lacticaseibacillus paracasei
7 reactions and 5 genes.
The model file names no subsystems; reactions are grouped by the subsystem or pathway that their identifiers have in BiGG, VMH, KEGG or MetaCyc, so a group may be only a fragment of its pathway.

1. UDP-N-acetylmuramoyl-L-alanyl-D-glutamate:L-lysine gamma-ligase (ADP-forming) (rxn02009_c), EC 6.3.2.7
   ATP + L-Lysine + UDP-N-acetylmuramoyl-L-alanyl-D-glutamate <-> ADP + Phosphate + H+ + UDP-N-acetylmuramoyl-L-alanyl-D-glutamyl-L-lysine  (cytosol)
   Genes: 1597__SBML_DOTjSBML_DOT__peg_._745

2. Undecaprenyl-diphosphate phosphohydrolase (rxn03901_c), EC 3.6.1.27
   H2O + Bactoprenyl diphosphate -> Phosphate + 2 H+ + Undecaprenylphosphate  (cytosol)
   Genes: 1597__SBML_DOTjSBML_DOT__peg_._2531

3. UDPMurAc(oyl-L-Ala-D-gamma-Glu-L-Lys-D-Ala-D-Ala):undecaprenyl-phosphate phospho-N-acetylmuramoyl-pentapeptide-transferase (rxn03903_c), EC 2.7.8.13
   Undecaprenylphosphate + UDPMurAc(oyl-L-Ala-D-gamma-Glu-L-Lys-D-Ala-D-Ala) <-> UMP + MurAc(oyl-L-Ala-D-gamma-Glu-L-Lys-D-Ala-D-Ala)-diphospho- undecaprenol  (cytosol)
   Genes: 1597__SBML_DOTjSBML_DOT__peg_._1679

4. UDP-N-acetylmuramoyl-L-alanyl-gamma-D-glutamyl-meso-2,6-diaminopimeloyl-D-alanyl-D-alanine:undecaprenyl-phosphate phospho-N-acetylmuramoyl-pentapeptide-transferase (rxn03904_c), EC 2.7.8.13
   Undecaprenylphosphate + UDP-N-acetylmuramoyl-L-alanyl-D-glutamyl-6-carboxy-L-lysyl-D-alanyl- D-alanine <-> UMP + Undecaprenyl-diphospho-N-acetylmuramoyl-L-alanyl-D-glutamyl-meso-2-6-diaminopimeloyl-D-alanyl-D-alanine  (cytosol)
   Genes: 1597__SBML_DOTjSBML_DOT__peg_._1679

5. UDP-N-acetyl-D-glucosamine:undecaprenyl-diphospho-N-acetylmuramoyl-L-alanyl-gamma-D-glutamyl-meso-2,6-diaminopimeloyl-D-alanyl-D-alanine 4-beta-N-acetylglucosaminlytransferase (rxn03408_c), EC 2.4.1.227
   UDP-N-acetylglucosamine + Undecaprenyl-diphospho-N-acetylmuramoyl-L-alanyl-D-glutamyl-meso-2-6-diaminopimeloyl-D-alanyl-D-alanine <-> UDP + Undecaprenyl-diphospho-N-acetylmuramoyl--N-acetylglucosamine-L-ala-D-glu-meso-2-6-diaminopimeloyl-D-ala-D-ala  (cytosol)
   Genes: 1597__SBML_DOTjSBML_DOT__peg_._1677

6. UDP-N-acetyl-D-glucosamine:N-acetyl-alpha-D-muramyl(oyl-L-Ala-gamma-D-Glu-L-Lys-D-Ala-D-Ala)-diphosphoundecaprenol 4-beta-N-acetylglucosaminlytransferase (rxn03933_c), EC 2.4.1.227
   UDP-N-acetylglucosamine + MurAc(oyl-L-Ala-D-gamma-Glu-L-Lys-D-Ala-D-Ala)-diphospho- undecaprenol <-> UDP + Undecaprenyl-diphospho-N-acetylmuramoyl-(N-acetylglucosamine)-L-alanyl-gamma-D-glutamyl-L-lysyl-D-alanyl-D-alanine  (cytosol)
   Genes: 1597__SBML_DOTjSBML_DOT__peg_._1677

7. Undecaprenyl-diphospho-N-acetylmuramoyl-(N-acetylglucosamine)-L-alanyl-gamma-D-glutamyl-L-lysyl-D-alanyl-D-alanine:ammonia ligase (ADP-forming) (rxn03407_c), EC 6.3.5.-
   ATP + NH3 + Undecaprenyl-diphospho-N-acetylmuramoyl-(N-acetylglucosamine)-L-alanyl-gamma-D-glutamyl-L-lysyl-D-alanyl-D-alanine -> ADP + Phosphate + H+ + Undecaprenyl-diphospho-N-acetylmuramoyl-(N-acetylglucosamine)-L-alanyl-D-isoglutaminyl-L-lysyl-D-alanyl-D-alanine  (cytosol)
   Genes: 1597__SBML_DOTjSBML_DOT__peg_._284